Selenocompound metabolism in Cardinium endosymbiont cEper1 of Encarsia pergandiella
Subsystem of Path2Models BMID000000142493, a genome-scale metabolic model of Cardinium endosymbiont cEper1 of Encarsia pergandiella. It holds 5 reactions and 3 genes.
The model assigns no subsystems; reactions are grouped by the KEGG pathway of their KEGG reaction, so a group may be only a fragment of its pathway. Arrows are two-way because the pipeline did not curate directions.

- 2 H(+) + 3 H2O + 3 NADP(+) + hydrogen selenide <-> 5 H(+) + selenous acid + 3 NADPH in the intracellular. Hydrogen selenide:NADP+ oxidoreductase (EC 1.8.1.2, 1.8.1.9), encoded by CAHE_0110.
- diphosphate(3-) + AMP + Sem-tRNA(Met) <-> L-selenomethionine + ATP + tRNA(Met) in the intracellular. Selenomethionine:tRNAMet ligase (AMP-forming) (EC 6.1.1.10), encoded by CAHE_0053.
- H(+) + L-alanine zwitterion + an oxidized electron acceptor + hydrogen selenide <-> AH2 + L-selenocysteine zwitterion in the intracellular. L-selenocysteine selenide-lyase (L-alanine-forming) (EC 4.4.1.16), encoded by CAHE_0622.
- H2O + Se-methyl-L-selenocysteine zwitterion <-> NH4(+) + pyruvate + methylselenol in the intracellular. Se-methyl-L-selenocysteine methaneselenol-lyase (deaminating; pyruvate-forming) (EC 4.4.1.16), encoded by CAHE_0622.
- 2 H2O + 2 NADP(+) + methylselenol <-> 2 H(+) + Methylselenic acid + 2 NADPH in the intracellular. methaneselenol:NADP+ oxidoreductase (EC 1.8.1.9), encoded by CAHE_0110.